One subsystem of SRR9219822.asm1 (Gibbons-Lab/2021_microbiome_course_data), a genome-scale metabolic model of an organism or community that the file does not name: 23 reactions and 32 genes.
The model file names no subsystems; reactions are grouped by the subsystem or pathway that their identifiers have in BiGG, VMH, KEGG or MetaCyc, so a group may be only a fragment of its pathway.

1. 3-hydroxyisobutyryl-CoA hydrolase, EC 3.1.2.4
   (S)-3-Hydroxyisobutyryl-CoA + H2O → 3-Hydroxy-2-methylpropanoate + CoA + H+  (cytosol)
   Genes: k141_23_6

2. 3-hydroxyisobutyrate dehydrogenase, EC 1.1.1.35
   3-Hydroxy-2-methylpropanoate + NAD+ → H+ + (S)-Methylmalonate semialdehyde + NADH  (cytosol)
   Genes: k141_86_27

3. Dihydroxy-acid dehydratase (2,3-dihydroxy-3-methylbutanoate), EC 4.2.1.9
   (R)-2,3-Dihydroxy-3-methylbutanoate → 3-Methyl-2-oxobutanoate + H2O  (cytosol)
   Genes: k141_247_37 or k141_84_7

4. 2-isopropylmalate synthase, EC 2.3.3.13
   3-Methyl-2-oxobutanoate + Acetyl-CoA + H2O → 3-Carboxy-3-hydroxy-4-methylpentanoate + CoA + H+  (cytosol)
   Genes: k141_306_36

5. 2-isopropylmalate hydratase, EC 4.2.1.33
   2-Isopropylmaleate + H2O ⇌ 3-Carboxy-3-hydroxy-4-methylpentanoate  (cytosol)
   Genes: k141_306_38 or k141_306_39 or (k141_306_38 and k141_306_39)

6. Valine transaminase, EC 2.6.1.42, 2.6.1.6
   2-Oxoglutarate + L-Valine ⇌ 3-Methyl-2-oxobutanoate + L-Glutamate  (cytosol)
   Genes: k141_227_10 or k141_84_6

7. Valine-pyruvate aminotransferase, EC 2.6.1.66
   3-Methyl-2-oxobutanoate + L-Alanine ⇌ Pyruvate + L-Valine  (cytosol)
   Genes: k141_262_33

8. 2-aceto-2-hydroxybutanoate synthase, EC 2.2.1.6
   2-Oxobutanoate + H+ + Pyruvate → (S)-2-Aceto-2-hydroxybutanoate + CO2  (cytosol)
   Genes: k141_147_3 or k141_306_33 or k141_306_34 or k141_84_4 or (k141_147_3 and k141_306_33) or (k141_298_10 and k141_298_11) or (k141_306_33 and k141_306_34) or (k141_306_33 and k141_308_5) or (k141_306_33 and k141_84_4) or (k141_84_4 and k141_84_5)

9. Ketol-acid reductoisomerase (2-Acetolactate), EC 1.1.1.86
   (S)-2-Aceto-2-hydroxybutanoate + H+ + NADPH ⇌ (R)-2,3-Dihydroxy-3-methylpentanoate + NADP+  (cytosol)
   Genes: k141_84_10

10. Dihydroxy-acid dehydratase (2,3-dihydroxy-3-methylpentanoate), EC 4.2.1.9
   (R)-2,3-Dihydroxy-3-methylpentanoate → (S)-3-Methyl-2-oxopentanoate + H2O  (cytosol)
   Genes: k141_247_37 or k141_84_7

11. Isoleucine transaminase, EC 2.6.1.42
   2-Oxoglutarate + L-Isoleucine ⇌ (S)-3-Methyl-2-oxopentanoate + L-Glutamate  (cytosol)
   Genes: k141_227_10 or k141_84_6

12. Leucine transaminase, EC 2.6.1.42, 2.6.1.6, 2.6.1.67
   2-Oxoglutarate + L-Leucine ⇌ 4-Methyl-2-oxopentanoate + L-Glutamate  (cytosol)
   Genes: k141_227_10 or k141_84_6

13. Leucine transaminase (irreversible), EC 2.6.1.42, 2.6.1.6, 2.6.1.67
   4-Methyl-2-oxopentanoate + L-Glutamate → 2-Oxoglutarate + L-Leucine  (cytosol)
   Genes: k141_102_19 or k141_84_6

14. Acetolactate synthase, EC 2.2.1.6
   H+ + 2 Pyruvate → (S)-2-Acetolactate + CO2  (cytosol)
   Genes: k141_147_3 or k141_306_33 or k141_306_34 or k141_84_4 or k141_84_8 or (k141_298_10 and k141_298_11) or (k141_306_33 and k141_306_34) or (k141_306_33 and k141_308_5) or (k141_306_33 and k141_84_4) or (k141_84_4 and k141_84_5)

15. Ketol-acid reductoisomerase (2,3-dihydroxy-3-methylbutanoate), EC 1.1.1.383, 1.1.1.86
   (R)-2,3-Dihydroxy-3-methylbutanoate + NADP+ ⇌ (S)-2-Acetolactate + H+ + NADPH  (cytosol)
   Genes: k141_84_10

16. IBHH
   2 methylbutyraldehyde + NADH ⇌ H+ + Isobutanol + NAD+  (cytosol)
   Genes: k141_152_13 or k141_262_11

17. 3-isopropylmalate dehydrogenase, EC 1.1.1.85
   3-Carboxy-2-hydroxy-4-methylpentanoate + NAD+ → 3-Carboxy-4-methyl-2-oxopentanoate + H+ + NADH  (cytosol)
   Genes: k141_163_107 or k141_227_54 or k141_306_37

18. 2-Oxo-4-methyl-3-carboxypentanoate decarboxylation, EC 1.1.1.85
   3-Carboxy-4-methyl-2-oxopentanoate + H+ → 4-Methyl-2-oxopentanoate + CO2  (cytosol)
   Genes: k141_227_54 or k141_306_37 (can also be spontaneous)

19. 3-isopropylmalate dehydratase, EC 4.2.1.33
   3-Carboxy-2-hydroxy-4-methylpentanoate ⇌ 2-Isopropylmaleate + H2O  (cytosol)
   Genes: k141_306_38 or k141_306_39 or (k141_306_38 and k141_306_39)

20. Isovaleryl CoA synthetase
   3-Methylbutanoic acid + ATP + CoA → AMP + Isovaleryl-CoA + Diphosphate  (cytosol)
   Genes: k141_163_6

21. Methylmalonate semialdehyde dehydrogenase, EC 1.2.1.27
   2-Methyl-3-oxopropanoate + CoA + NAD+ → CO2 + NADH + Propanoyl-CoA  (cytosol)
   Genes: k141_315_43 or k141_76_12

22. L-threonine deaminase, EC 4.3.1.19
   L-Threonine → 2-Oxobutanoate + Ammonium  (cytosol)
   Genes: k141_163_121 or k141_305_79 or k141_306_33 or k141_306_34 or k141_84_8 or k141_86_22

23. Isoleucine biosynthesi step i
   2-Oxobutanoate + Hydroxy ethyl Thiamin diphosphate → (S)-2-Aceto-2-hydroxybutanoate + Thiamine diphosphate  (cytosol)
   Genes: (k141_298_10 and k141_298_11) or (k141_306_33 and k141_306_34) or (k141_84_4 and k141_84_5)

Genes: k141_23_6, k141_147_3, k141_306_33, k141_306_34, k141_84_4, k141_298_10, k141_298_11, k141_308_5, k141_84_5, k141_84_8, k141_247_37, k141_84_7, k141_86_27, k141_152_13, k141_262_11, k141_227_10, k141_84_6, k141_163_107, k141_227_54, k141_306_37, k141_306_38, k141_306_39, k141_306_36, k141_163_6, k141_84_10, k141_102_19, k141_315_43, k141_76_12, k141_163_121, k141_305_79, k141_86_22, k141_262_33

Subsystem: Valine, leucine, and isoleucine metabolism